One subsystem of filtered-Reactions.tbl (DriesClose/Validation-PaRMMoSaHN), a genome-scale metabolic model of an organism or community that the file does not name: 50 reactions and 25 genes.

1. acetyl-CoA:phosphate acetyltransferase, EC 2.3.1.8
   Phosphate + Acetyl-CoA <=> CoA + Acetylphosphate  (cytosol)
   Genes: KDHFCO_04030
   KEGG R00230; MetaNetX MNXR103319

2. ATP:D-glucose 6-phosphotransferase, EC 2.7.1.1, 2.7.1.2
   D-Glucose + ATP => H+ + ADP + D-glucose-6-phosphate  (cytosol)
   Genes: KDHFCO_11945
   KEGG R00299; MetaNetX MNXR100612

3. D-glucose-6-phosphate aldose-ketose-isomerase, EC 5.3.1.9
   D-glucose-6-phosphate <=> D-fructose-6-phosphate  (cytosol)
   Genes: KDHFCO_12730
   KEGG R00771; MetaNetX MNXR106678

4. beta-D-Glucose 6-phosphate ketol-isomerase, EC 5.3.1.9
   beta-D-Glucose 6-phosphate <=> D-fructose-6-phosphate  (cytosol)
   Genes: KDHFCO_12730

5. D-glucose-6-phosphate:NADP+ 1-oxidoreductase, EC 1.1.1.49
   NADP + D-glucose-6-phosphate <=> H+ + NADPH + 6-phospho-D-glucono-1-5-lactone  (cytosol)
   Genes: KDHFCO_13005
   KEGG R00835; MetaNetX MNXR99907

6. 6-Phospho-D-glucono-1,5-lactone lactonohydrolase, EC 3.1.1.31
   H2O + 6-phospho-D-glucono-1-5-lactone => H+ + 6-Phospho-D-gluconate  (cytosol)
   Genes: KDHFCO_12635
   KEGG R02035; MetaNetX MNXR102539

7. beta-D-Glucose-6-phosphate:NADP+ 1-oxoreductase, EC 1.1.1.49
   NADP + beta-D-Glucose 6-phosphate <=> H+ + NADPH + 6-phospho-D-glucono-1-5-lactone  (cytosol)
   Genes: KDHFCO_13005
   KEGG R02736; MetaNetX MNXR99903

8. D-glucose-6-phosphate:NADP+ 1-oxidoreductase, EC 1.1.1.49
   NADP + 6-O-phosphonato-alpha-D-glucopyranose <=> H+ + NADPH + 6-phospho-D-glucono-1-5-lactone  (cytosol)
   Genes: KDHFCO_13005

9. alpha-D-Glucose 6-phosphate ketol-isomerase, EC 5.3.1.9
   D-glucose-6-phosphate <=> beta-D-Glucose 6-phosphate  (cytosol)
   Genes: KDHFCO_12730

10. 2-phospho-D-glycerate hydro-lyase (phosphoenolpyruvate-forming), EC 4.2.1.11
   2-Phospho-D-glycerate <=> H2O + Phosphoenolpyruvate  (cytosol)
   Genes: KDHFCO_01500 or KDHFCO_01505 or KDHFCO_03280
   KEGG R00658; MetaNetX MNXR97932

11. ATP:pyruvate 2-O-phosphotransferase, EC 2.7.1.40
   H+ + ADP + Phosphoenolpyruvate => Pyruvate + ATP  (cytosol)
   Genes: KDHFCO_05865
   KEGG R00200; MetaNetX MNXR103371

12. (S)-Lactate:NAD+ oxidoreductase, EC 1.1.1.27
   NAD + L-Lactate <=> H+ + Pyruvate + NADH  (cytosol)
   Genes: KDHFCO_02065 or KDHFCO_02475 or KDHFCO_05870 or KDHFCO_07460
   KEGG R00703; MetaNetX MNXR101040

13. GTP:pyruvate 2-O-phosphotransferase, EC 2.7.1.40
   H+ + Phosphoenolpyruvate + GDP => Pyruvate + GTP  (cytosol)
   Genes: KDHFCO_05865
   KEGG R00430; MetaNetX MNXR100460

14. CTP:pyruvate 2-O-phosphotransferase, EC 2.7.1.40
   H+ + Phosphoenolpyruvate + CDP => Pyruvate + CTP  (cytosol)
   Genes: KDHFCO_05865
   KEGG R00572; MetaNetX MNXR103373

15. UTP:pyruvate 2-O-phosphotransferase, EC 2.7.1.40
   H+ + UDP + Phosphoenolpyruvate => Pyruvate + UTP  (cytosol)
   Genes: KDHFCO_05865
   KEGG R00659; MetaNetX MNXR103372

16. ITP:pyruvate 2-O-phosphotransferase, EC 2.7.1.40
   H+ + Phosphoenolpyruvate + IDP => Pyruvate + ITP  (cytosol)
   Genes: KDHFCO_05865
   KEGG R00724; MetaNetX MNXR103374

17. dATP:pyruvate 2-O-phosphotransferase, EC 2.7.1.40
   H+ + Phosphoenolpyruvate + dADP => Pyruvate + dATP  (cytosol)
   Genes: KDHFCO_05865
   KEGG R01138; MetaNetX MNXR97145

18. dGTP:pyruvate 2-O-phosphotransferase, EC 2.7.1.40
   H+ + Phosphoenolpyruvate + dGDP => Pyruvate + dGTP  (cytosol)
   Genes: KDHFCO_05865
   KEGG R01858; MetaNetX MNXR95613

19. NTP:pyruvate O2-phosphotransferase, EC 2.7.1.40
   H+ + Phosphoenolpyruvate + NDP => Pyruvate + NTP  (cytosol)
   Genes: KDHFCO_05865
   KEGG R02320; MetaNetX MNXR107441

20. Ethanol:NAD+ oxidoreductase, EC 1.1.1.1
   NAD + Ethanol <=> H+ + NADH + Acetaldehyde  (cytosol)
   Genes: KDHFCO_12640
   KEGG R00754; MetaNetX MNXR95725

21. ATP:D-fructose 6-phosphotransferase, EC 2.7.1.4
   ATP + D-Fructose => H+ + ADP + D-fructose-6-phosphate  (cytosol)
   Genes: KDHFCO_05280
   KEGG R00760; MetaNetX MNXR106668

22. Glycerol:NAD+ oxidoreductase, EC 1.1.1.1
   NAD + Glycerol <=> H+ + NADH + D-Glyceraldehyde  (cytosol)
   Genes: KDHFCO_01455 or KDHFCO_01865 or KDHFCO_06540 or KDHFCO_10675 or KDHFCO_12640
   KEGG R01036; MetaNetX MNXR95709

23. D-Glyceraldehyde-3-phosphate:NAD+ oxidoreductase(phosphorylating), EC 1.2.1.12
   Phosphate + NAD + Glyceraldehyde3-phosphate <=> H+ + NADH + 1,3-Bisphospho-D-glycerate  (cytosol)
   Genes: KDHFCO_02840 or KDHFCO_13210
   KEGG R01061; MetaNetX MNXR100040

24. ATP:3-phospho-D-glycerate 1-phosphotransferase, EC 2.7.2.3
   ATP + 3-Phosphoglycerate <=> ADP + 1,3-Bisphospho-D-glycerate  (cytosol)
   Genes: KDHFCO_01325
   KEGG R01512; MetaNetX MNXR102538

25. 2,3-bisphospho-D-glycerate 2-phosphohydrolase, EC 5.4.2.11, 3.1.3.13
   H2O + DPG => Phosphate + 2 H+ + 3-Phosphoglycerate  (cytosol)
   Genes: KDHFCO_01880

26. 2-Phospho-D-glycerate 2,3-phosphomutase, EC 5.4.2.11, 3.1.3.13
   2-Phospho-D-glycerate <=> 3-Phosphoglycerate  (cytosol)
   Genes: KDHFCO_01880
   KEGG R01518; MetaNetX MNXR102547

27. D-Ribulose-5-phosphate 3-epimerase, EC 5.1.3.1
   D-Ribulose5-phosphate <=> D-Xylulose5-phosphate  (cytosol)
   Genes: KDHFCO_05000 or KDHFCO_11400
   KEGG R01529; MetaNetX MNXR104083

28. ATP:beta-D-glucose 6-phosphotransferase, EC 2.7.1.1, 2.7.1.2
   beta-D-Glucose + ATP => H+ + ADP + beta-D-Glucose 6-phosphate  (cytosol)
   Genes: KDHFCO_11945
   KEGG R01600; MetaNetX MNXR107081

29. Retinol:NAD+ oxidoreductase, EC 1.1.1.1
   NAD + Retinol <=> H+ + NADH + Retinal  (cytosol)
   Genes: KDHFCO_12640
   KEGG R02124; MetaNetX MNXR103439

30. Propane-1,3-diol:NAD+ 1-oxidoreductase, EC 1.1.1.1
   H+ + NADH + Propanal <=> NAD + Optal  (cytosol)
   Genes: KDHFCO_12640
   KEGG R02377; MetaNetX MNXR95727

31. Phenylethylalcohol:NAD+ oxidoreductase, EC 1.1.1.1
   NAD + 2-phenylethanol <=> H+ + NADH + alpha-Tolualdehyde  (cytosol)
   Genes: KDHFCO_12640
   KEGG R02611; MetaNetX MNXR95722

32. 3-Mercaptolactate:NAD+ oxidoreductase, EC 1.1.1.27
   NAD + 3-Mercaptolactate <=> H+ + NADH + Mercaptopyruvate  (cytosol)
   Genes: KDHFCO_02065 or KDHFCO_02475 or KDHFCO_05870 or KDHFCO_07460
   KEGG R03104; MetaNetX MNXR107949

33. 3-Phospho-D-erythronate hydro-lyase, EC 4.2.1.11
   3-Phospho-D-erythronate <=> H2O + Phosphoenol-4-deoxy-3-tetrulosonate  (cytosol)
   Genes: KDHFCO_01500 or KDHFCO_01505 or KDHFCO_03280
   KEGG R04206; MetaNetX MNXR108733

34. 4-Hydroxyphenylethanol:NAD+ oxidoreductase, EC 1.1.1.1
   NAD + Tyrosol <=> H+ + NADH + 4-Hydroxyphenylacetaldehyde  (cytosol)
   Genes: KDHFCO_12640
   KEGG R04304; MetaNetX MNXR108795

35. rxn03282, EC 1.1.1.1
   NAD + 5beta-Cholestane-3alpha,7alpha,26-triol <=> H+ + NADH + 3alpha,7alpha-Dihydroxy-5beta-cholestan-26-al  (cytosol)
   Genes: KDHFCO_12640
   KEGG R04805; MetaNetX MNXR109129

36. 3,4-Dihydroxyphenylethyleneglycol:NAD+ oxidoreductase, EC 1.1.1.1
   NAD + 3,4-Dihydroxyphenylethyleneglycol <=> H+ + NADH + 3,4-Dihydroxymandelaldehyde  (cytosol)
   Genes: KDHFCO_12640
   KEGG R04880; MetaNetX MNXR94833

37. 3-Methylbutanol:NAD(P) oxidoreductase, EC 1.1.1.1
   NAD + Isoamyl alcohol <=> H+ + NADH + 3-Methylbutanal  (cytosol)
   Genes: KDHFCO_12640
   MetaNetX MNXR95720

38. 1-hydroxymethylnaphthalene:NAD+ oxidoreductase, EC 1.1.1.1
   NAD + 1-Naphthalenemethanol <=> H+ + NADH + 1-Naphthaldehyde  (cytosol)
   Genes: KDHFCO_12640
   KEGG R06917; MetaNetX MNXR110642

39. (2-naphthyl)methanol:NAD+ oxidoreductase, EC 1.1.1.1
   NAD + (2-Naphthyl)methanol <=> H+ + NADH + 2-Naphthaldehyde  (cytosol)
   Genes: KDHFCO_12640
   KEGG R06927; MetaNetX MNXR110652

40. Trichloroethanol:NAD+ oxidoreductase, EC 1.1.1.1
   H+ + NADH + Chloral hydrate => H2O + NAD + Trichloroethanol  (cytosol)
   Genes: KDHFCO_12640
   KEGG R07105; MetaNetX MNXR110813

41. alcophosphamide:NAD+ oxidoreductase, EC 1.1.1.1
   H+ + NADH + Aldophosphamide <=> NAD + Alcophosphamide  (cytosol)
   Genes: KDHFCO_12640
   KEGG R08281; MetaNetX MNXR111836

42. 2-phenyl-1,3-propanediol monocarbamate:NAD+ oxidoreductase, EC 1.1.1.1
   NAD + 2-Phenyl-1,3-propanediol monocarbamate <=> H+ + NADH + 3-Carbamoyl-2-phenylpropionaldehyde  (cytosol)
   Genes: KDHFCO_12640
   KEGG R08306; MetaNetX MNXR111858

43. 4-hydroxy-5-phenyltetrahydro-1,3-oxazin-2-one:NAD+ oxidoreductase, EC 1.1.1.1
   NAD + 4-Hydroxy-5-phenyltetrahydro-1,3-oxazin-2-one <=> H+ + NADH + 5-Phenyl-1,3-oxazinane-2,4-dione  (cytosol)
   Genes: KDHFCO_12640
   KEGG R08310; MetaNetX MNXR111862

44. trans-3-Chloro-2-propene-1-ol:NAD+ oxidoreductase, EC 1.1.1.1
   NAD + trans-3-Chloro-2-propene-1-ol <=> H+ + NADH + 3-Chloroallyl aldehyde  (cytosol)
   Genes: KDHFCO_12640
   KEGG R05233; MetaNetX MNXR109409

45. cis-3-Chloro-2-propene-1-ol:NAD+ oxidoreductase, EC 1.1.1.1
   NAD + cis-3-Chloro-2-propene-1-ol <=> H+ + NADH + cis-3-Chloroallyl aldehyde  (cytosol)
   Genes: KDHFCO_12640
   KEGG R05234; MetaNetX MNXR109410

46. ATP:D-fructose 6-phosphotransferase, EC 2.7.1.4
   ATP + D-Fructose => H+ + ADP + 6-O-phosphonato-beta-D-fructofuranose  (cytosol)
   Genes: KDHFCO_05280

47. alpha-D-Glucose 6-phosphate ketol-isomerase, EC 5.3.1.9
   6-O-phosphonato-alpha-D-glucopyranose <=> 6-O-phosphonato-beta-D-fructofuranose  (cytosol)
   Genes: KDHFCO_12730

48. ATP:alpha-D-glucose 6-phosphotransferase, EC 2.7.1.1, 2.7.1.2
   ATP + ALPHA-D-GLUCOSE => H+ + ADP + 6-O-phosphonato-alpha-D-glucopyranose  (cytosol)
   Genes: KDHFCO_11945

49. ATP:D-fructose 6-phosphotransferase, EC 2.7.1.4
   ATP + FRUCTOSE => H+ + ADP + 6-O-phosphonato-beta-D-fructofuranose  (cytosol)
   Genes: KDHFCO_05280

50. Ribulose Phosphate 3 Epimerase, EC 5.1.3.1
   L-ribulose-5-phosphate <=> L-Xylulose 5-phosphate  (cytosol)
   Genes: KDHFCO_05000 or KDHFCO_11400

Genes: KDHFCO_05865, KDHFCO_04030, KDHFCO_11945, KDHFCO_01500, KDHFCO_01505, KDHFCO_03280, KDHFCO_02065, KDHFCO_02475, KDHFCO_05870, KDHFCO_07460, KDHFCO_12640, KDHFCO_05280, KDHFCO_12730, KDHFCO_13005, KDHFCO_01455, KDHFCO_01865, KDHFCO_06540, KDHFCO_10675, KDHFCO_02840, KDHFCO_13210, KDHFCO_01325, KDHFCO_01880, KDHFCO_05000, KDHFCO_11400, KDHFCO_12635

Subsystem: heterolactic fermentation